Lachnobacterium_bovis_NK4B19_[LacbovNK4B19_FD]-draft (thh32/MiMiC2): 2-methylpropene degradation
Organism: Lachnobacterium bovis NK4B19
21 reactions and 2 genes.

1. Acetyl-CoA:acetyl-CoA C-acetyltransferase, EC 2.3.1.16, 2.3.1.9
   2 Acetyl-CoA <-> CoA + Acetoacetyl-CoA  (cytosol)
   Genes: scaffold00006_21647_20463

2. (S)-3-Hydroxybutanoyl-CoA:NAD+ oxidoreductase, EC 1.1.1.35
   NAD + (S)-3-Hydroxybutyryl-CoA <-> H+ + NADH + Acetoacetyl-CoA  (cytosol)
   Genes: scaffold00006_20334_19495

3. butanoyl-CoA:acetyl-CoA C-butanoyltransferase, EC 2.3.1.16
   Acetyl-CoA + Butyryl-CoA <-> CoA + 3-Oxohexanoyl-CoA  (cytosol)
   Genes: scaffold00006_21647_20463

4. (S)-Hydroxyhexanoyl-CoA:NAD+ oxidoreductase, EC 1.1.1.35
   NAD + (S)-Hydroxyhexanoyl-CoA <-> H+ + NADH + 3-Oxohexanoyl-CoA  (cytosol)
   Genes: scaffold00006_20334_19495

5. (S)-3-Hydroxyhexadecanoyl-CoA:NAD+ oxidoreductase, EC 1.1.1.35
   NAD + (S)-3-Hydroxyhexadecanoyl-CoA <-> H+ + NADH + 3-Oxopalmitoyl-CoA  (cytosol)
   Genes: scaffold00006_20334_19495

6. (S)-3-Hydroxydodecanoyl-CoA:NAD+ oxidoreductase, EC 1.1.1.35
   NAD + (S)-3-Hydroxydodecanoyl-CoA <-> H+ + NADH + 3-Oxododecanoyl-CoA  (cytosol)
   Genes: scaffold00006_20334_19495

7. (S)-Hydroxydecanoyl-CoA:NAD+ oxidoreductase, EC 1.1.1.35
   NAD + (S)-Hydroxydecanoyl-CoA <-> H+ + NADH + 3-Oxodecanoyl-CoA  (cytosol)
   Genes: scaffold00006_20334_19495

8. (S)-Hydroxyoctanoyl-CoA:NAD+ oxidoreductase, EC 1.1.1.35
   NAD + (S)-Hydroxyoctanoyl-CoA <-> H+ + NADH + 3-Oxooctanoyl-CoA  (cytosol)
   Genes: scaffold00006_20334_19495

9. 3alpha,7alpha,24-trihydroxy-5beta-cholestanoyl-CoA:NAD+ oxidoreductase, EC 1.1.1.35
   NAD + 3alpha,7alpha,24-Trihydroxy-5beta-cholestanoyl-CoA <-> H+ + NADH + 3alpha,7alpha-Dihydroxy-5beta-24-oxocholestanoyl-CoA  (cytosol)
   Genes: scaffold00006_20334_19495

10. 3alpha,7alpha,12alpha,24-tetrahydroxy-5beta-cholestanoyl-CoA:NAD+ oxidoreductase, EC 1.1.1.35
   NAD + 3alpha,7alpha,12alpha,24-Tetrahydroxy-5beta-cholestanoyl-CoA <-> H+ + NADH + 3alpha,7alpha,12alpha-Trihydroxy-5beta-24-oxocholestanoyl-CoA  (cytosol)
   Genes: scaffold00006_20334_19495

11. 3alpha,7alpha,12alpha,24-tetrahydroxy-5beta-cholestanoyl-CoA:NAD+ oxidoreductase, EC 1.1.1.35
   NAD + (24R,25R)-3alpha,7alpha,12alpha,24-Tetrahydroxy-5beta-cholestan-26- oyl-CoA <-> H+ + NADH + 3alpha,7alpha,12alpha-Trihydroxy-5beta-24-oxocholestanoyl-CoA  (cytosol)
   Genes: scaffold00006_20334_19495

12. (3S)-3-Hydroxyacyl-CoA:NAD+ oxidoreductase, EC 1.1.1.35
   NAD + (Hydroxymethylphenyl)succinyl-CoA <-> H+ + NADH + Benzoylsuccinyl-CoA  (cytosol)
   Genes: scaffold00006_20334_19495

13. (S)-3-hydroxyacyl-CoA:NAD+ oxidoreductase, EC 1.1.1.157
   H+ + NADH + 3-Oxoadipyl-CoA -> NAD + (3S)-3-Hydroxyadipyl-CoA  (cytosol)
   Genes: scaffold00006_20334_19495

14. (3S)-3-Hydroxyacyl-CoA:NAD+ oxidoreductase, EC 1.1.1.35
   NAD + (S)-3-Hydroxyacyl-CoA <-> H+ + NADH + 3-Oxoacyl-CoA  (cytosol)
   Genes: scaffold00006_20334_19495

15. (S)-3-Hydroxytetradecanoyl-CoA:NAD+ oxidoreductase, EC 1.1.1.35
   H+ + NADH + 3-Oxotetradecanoyl-CoA -> NAD + (S)-3-Hydroxytetradecanoyl-CoA  (cytosol)
   Genes: scaffold00006_20334_19495

16. rxn07680, EC 1.1.1.35
   NAD + 3-Hydroxy-OPC8-CoA <-> H+ + NADH + 3-Oxo-OPC8-CoA  (cytosol)
   Genes: scaffold00006_20334_19495

17. rxn07684, EC 1.1.1.35
   NAD + 3-Hydroxy-OPC6-CoA <-> H+ + NADH + 3-Oxo-OPC6-CoA  (cytosol)
   Genes: scaffold00006_20334_19495

18. rxn07688, EC 1.1.1.35
   NAD + 3-Hydroxy-OPC4-CoA <-> H+ + NADH + 3-Oxo-OPC4-CoA  (cytosol)
   Genes: scaffold00006_20334_19495

19. 3-hydroxy-5-methylhex-4-enoyl-CoA:NAD+ oxidoreductase, EC 1.1.1.35
   NAD + 3-Hydroxy-5-methylhex-4-enoyl-CoA <-> H+ + NADH + 5-Methyl-3-oxo-4-hexenoyl-CoA  (cytosol)
   Genes: scaffold00006_20334_19495

20. 3-hydroxyacyl-CoA dehydrogenase (3-oxooctadecanoyl-CoA), EC 1.1.1.35
   NAD + (S)-3-Hydroxyoctadecanoyl-CoA -> H+ + NADH + 3-Oxostearoyl-CoA  (cytosol)
   Genes: scaffold00006_20334_19495

21. 3-Hydroxy-2-methylpropanoate:NAD+ oxidoreductase, EC 1.1.1.35
   NAD + (2R)-3-hydroxy-2-methylpropanoate <-> H+ + NADH + (2S)-2-methyl-3-oxopropanoate  (cytosol)
   Genes: scaffold00006_20334_19495

Genes: scaffold00006_21647_20463, scaffold00006_20334_19495